Cardiolipin Biosynthesis CL(i-13:0/i-13:0/i-16:0/a-25:0) (SMP0057391, PW058312)

Organism: Homo sapiens
Category: Disease

Description:
Cardiolipin (CL) is an important component of the inner mitochondrial membrane where it constitutes about 20% of the total lipid composition. It is essential for the optimal function of numerous enzymes that are involved in mitochondrial energy metabolism. (Wikipedia) Cardiolipin biosynthesis occurs mainly in the mitochondria, but there also exists an alternative synthesis route for CDP-diacylglycerol that takes place in the endoplasmic reticulum. This second route may supplement this pathway. All membrane-localized enzymes are coloured dark green in the image. First, dihydroxyacetone phosphate (or glycerone phosphate) from glycolysis is used by the cytosolic enzyme glycerol-3-phosphate dehydrogenase [NAD(+)] to synthesize sn-glycerol 3-phosphate. Second, the mitochondrial outer membrane enzyme glycerol-3-phosphate acyltransferase esterifies an acyl-group to the sn-1 position of sn-glycerol 3-phosphate to form 1-acyl-sn-glycerol 3-phosphate (lysophosphatidic acid or LPA). Third, the enzyme 1-acyl-sn-glycerol-3-phosphate acyltransferase converts LPA into phosphatidic acid (PA or 1,2-diacyl-sn-glycerol 3-phosphate) by esterifying an acyl-group to the sn-2 position of the glycerol backbone. PA is then transferred to the inner mitochondrial membrane to continue cardiolipin synthesis. Fourth, magnesium-dependent phosphatidate cytidylyltransferase catalyzes the conversion of PA into CDP-diacylglycerol. Fifth, CDP-diacylglycerol--glycerol-3-phosphate 3-phosphatidyltransferase synthesizes phosphatidylglycerophosphate (PGP). Sixth, phosphatidylglycerophosphatase and protein-tyrosine phosphatase dephosphorylates PGP to form phosphatidylglycerol (PG). Last, cardiolipin synthase catalyzes the synthesis of cardiolipin by transferring a phosphatidyl group from a second CDP-diacylglycerol to PG. It requires a divalent metal cation cofactor. Newly synthesized cardiolipins undergo remodeling, a process carried out by the enzyme tafazzin. A mutated tafazzin gene disrupts this post-synthetic remodeling and causes Barth syndrome (BTHS), an X-linked human disease (PMID: 16973164). BTHS patients seem to lack acyl specificity and consequently, many potential cardiolipin species can exist (PMID: 16226238).

Reactions and transport:
1. NADH + Dihydroxyacetone phosphate + Hydrogen Ion => NAD + Glycerol 3-phosphate; enzyme: Glycerol-3-phosphate dehydrogenase [NAD(+)], cytoplasmic (GPD1)
2. Isotridecanoyl-CoA + Glycerol 3-phosphate => Coenzyme A + LPA(i-13:0/0:0); enzyme: Glycerol-3-phosphate acyltransferase 1, mitochondrial (GPAM)
3. LPA(i-13:0/0:0) + Isotridecanoyl-CoA => Coenzyme A + PA(i-13:0/i-13:0); enzyme: 1-acyl-sn-glycerol-3-phosphate acyltransferase epsilon (AGPAT5)
4. Cytidine triphosphate + PA(i-13:0/i-13:0) => CDP-DG(i-13:0/i-13:0) + Pyrophosphate; enzyme: Phosphatidate cytidylyltransferase 2 (CDS2); EC 2.7.7.41
5. CDP-DG(i-13:0/i-13:0) + Glycerol 3-phosphate => Cytidine monophosphate + PGP(i-13:0/i-13:0); enzyme: CDP-diacylglycerol--glycerol-3-phosphate 3-phosphatidyltransferase, mitochondrial (PGS1); EC 2.7.8.5
6. Water + PGP(i-13:0/i-13:0) => Phosphate + PG(i-13:0/i-13:0); enzyme: Phosphatidylglycerophosphatase and protein-tyrosine phosphatase 1 (PTPMT1)
7. CDP-DG(i-16:0/a-25:0) + PG(i-13:0/i-13:0) => CL(i-13:0/i-13:0/i-16:0/a-25:0) + Cytidine monophosphate; enzyme: Cardiolipin synthase (CRLS1)

Linked pathways:
Glycolysis via Dihydroxyacetone phosphate

Proteins:
Phosphatidate cytidylyltransferase 2 (CDS2, O95674); Cardiolipin synthase (CRLS1, Q9UJA2); CDP-diacylglycerol--glycerol-3-phosphate 3-phosphatidyltransferase, mitochondrial (PGS1, Q32NB8); Glycerol-3-phosphate acyltransferase 1, mitochondrial (GPAM, Q9HCL2); Glycerol-3-phosphate dehydrogenase [NAD(+)], cytoplasmic (GPD1, P21695); Phosphatidylglycerophosphatase and protein-tyrosine phosphatase 1 (PTPMT1, Q8WUK0); 1-acyl-sn-glycerol-3-phosphate acyltransferase epsilon (AGPAT5, Q9NUQ2)

Metabolites:
CDP-DG(i-13:0/i-13:0); CDP-DG(i-16:0/a-25:0); CL(i-13:0/i-13:0/i-16:0/a-25:0); Coenzyme A; Cytidine monophosphate; Cytidine triphosphate; Dihydroxyacetone phosphate; Glycerol 3-phosphate; Hydrogen Ion; Isotridecanoyl-CoA; LPA(i-13:0/0:0); NAD; NADH; PA(i-13:0/i-13:0); PG(i-13:0/i-13:0); PGP(i-13:0/i-13:0); Phosphate; Pyrophosphate; Water

References:
PMID 16678169, PMID 21173190, PMID 22409430, PMID 18238778, PMID 16460752, PMID 24549054, PMID 7772607, PMID 14702039, PMID 17974005